# Other glycan degradation - Shewanella baltica OS117
KEGG pathway sbs00511
Organism: Shewanella baltica OS117 (Prokaryotes > Bacteria > other Gammaproteobacteria > Shewanella)
Derived from the reference map by orthology, which does not show that the pathway is active here.
Only part of this genome's gene assignments is listed here.
Class: Metabolism > Glycan biosynthesis and metabolism

## Genes
  Sbal117_1513: Beta-N-acetylhexosaminidase [K12373; EC 3.2.1.52]
